One subsystem of AGORA2 Salmonella enterica subsp enterica serovar Agona str 49 E 09, a genome-scale metabolic model of Salmonella enterica subsp enterica serovar Agona str 49 E 09, version 2.01: 22 reactions and 21 genes.

reaction | equation | compartment | EC | gene rule | PMID
S-Adenosyl-L-methionine:zymosterol C-methyltransferase | S-Adenosyl-L-methionine + zymosterol ⇌ S-Adenosyl-L-homocysteine + Fecosterol + H+ | cytosol | - | WP_000816247.1 or SA49_RS12505 | -
S-Adenosyl-L-methionine:bergaptol O-methyltransferase | S-Adenosyl-L-methionine + Bergaptol ⇌ S-Adenosyl-L-homocysteine + Bergapten + H+ | cytosol | - | WP_006493488.1 | -
S-Adenosyl-L-methionine: Cycloartenol Methyltransferase | S-Adenosyl-L-methionine + Cycloartenol ⇌ 24-Methylenecycloartanol + S-Adenosyl-L-homocysteine + H+ | cytosol | - | SA49_RS12505 or WP_000816247.1 | -
S-Adenosyl-L-methionine:cytochrome-c-L-lysine N6-methyltransferase | Protein N6,N6-dimethyl-L-lysine + S-Adenosyl-L-methionine ⇌ Protein N6,N6,N6-trimethyl-L-lysine + S-Adenosyl-L-homocysteine | cytosol | - | SA49_RS09955 | -
S-Adenosyl-L-methionine:calmodulin-L-lysine N6-methyltransferase | S-Adenosyl-L-methionine + Calmodulin L-lysine ⇌ S-Adenosyl-L-homocysteine + Calmodulin N6-methyl-L-lysine + H+ | cytosol | - | SA49_RS09955 | -
S-adenosyl-L-methionine:16-methoxy-2,3-dihydro-3-hydroxytabersonine N-methyltransferase | 16-Methoxy-2,3-dihydro-3-hydroxytabersonine + S-Adenosyl-L-methionine ⇌ S-Adenosyl-L-homocysteine + Deacetoxyvindoline + H+ | cytosol | - | WP_000805486.1 or SA49_RS25140 | -
S-Adenosyl-L-methionine:5,7,4-trihydroxyflavone 4-O-methyltransferase | S-Adenosyl-L-methionine + Apigenin ⇌ Acacetin + S-Adenosyl-L-homocysteine + H+ | cytosol | - | WP_000098879.1 or SA49_RS14130 | -
hydroxycinnamoyl-CoA:anthocyanidin 3,5-diglucoside 5-O-glucoside-6-O-hydroxycinnamoyltransferase | Caffeoyl-CoA + Pelargonidin 3,5-di-beta-D-glucoside ⇌ CoA + H+ + Pelargonidin 3-glucoside 5-caffeoylglucoside | cytosol | - | SA49_RS26860 | -
hydroxycinnamoyl-CoA:anthocyanidin 3,5-diglucoside 5-O-glucoside-6-O-hydroxycinnamoyltransferase | Caffeoyl-CoA + Delphinidin 3,5-diglucoside ⇌ CoA + Delphinidin 3-glucoside 5-caffoyl-glucoside + H+ | cytosol | - | SA49_RS26860 | -
hydroxycinnamoyl-CoA:anthocyanidin 3,5-diglucoside 5-O-glucoside-6-O-hydroxycinnamoyltransferase | 4-coumaroyl-CoA(4-) + Pelargonidin 3,5-di-beta-D-glucoside ⇌ Pelargonidin 3-O-beta-D-glucoside 5-O-(6-coumaroyl-beta-D-glucoside) + CoA | cytosol | - | SA49_RS26860 | -
hydroxycinnamoyl-CoA:anthocyanidin 3,5-diglucoside 5-O-glucoside-6-O-hydroxycinnamoyltransferase | 4-coumaroyl-CoA(4-) + Delphinidin 3,5-diglucoside ⇌ Delphinidin 3-O-beta-D-glucoside 5-O-(6-coumaroyl-beta-D-glucoside) + CoA | cytosol | - | SA49_RS26860 | -
hydroxycinnamoyl-CoA:anthocyanidin 3,5-diglucoside 5-O-glucoside-6-O-hydroxycinnamoyltransferase | Caffeoyl-CoA + Cyanin ⇌ Cyanidin 3-glucoside 5-caffeoylglucoside + CoA + H+ | cytosol | - | SA49_RS26860 | -
hydroxycinnamoyl-CoA:anthocyanidin 3,5-diglucoside 5-O-glucoside-6-O-hydroxycinnamoyltransferase | 4-coumaroyl-CoA(4-) + Cyanin ⇌ Cyanidin 3-O-beta-D-glucoside 5-O-(6-coumaroyl-beta-D-glucoside) + CoA | cytosol | - | SA49_RS26860 | -
Kievitone-hydrate hydro-lyase | Kievitone hydrate ⇌ H2O + Kievitone | cytosol | - | SA49_RS17635 | -
4-Methylumbelliferyl-acetate acylhydrolase | 4-Methylumbelliferyl acetate + H2O ⇌ Acetate + H+ + Hymecromone | cytosol | - | WP_000801780.1 or SA49_RS10385 | -
Malonyl-CoA:anthranilate N-malonyltransferase | anthranilate + Malonyl-CoA ⇌ CoA + N-Malonylanthranilate | cytosol | - | WP_001186676.1 or SA49_RS25430 | -
(R)-mandelate:NAD+ 2-oxidoreductase | NAD+ + (R)-Mandelate ⇌ Benzoylformate + H+ + NADH | cytosol | - | WP_001289141.1 or WP_000799940.1 or SA49_RS11425 | -
quercetin:oxygen 2,3-oxidoreductase (decyclizing) | O2 + Quercetin ⇌ 2-Protocatechoylphloroglucinolcarboxylate + carbon monoxide | cytosol | - | WP_000639780.1 or WP_000809966.1 | -
(R)-(+)-Citronellal:NAD+ Oxidoreductase | H2O + NAD+ + (R)-(+)-Citronellal ⇌ Citronellate + 2 H+ + NADH | cytosol | - | SA49_RS11425 or WP_001289141.1 or WP_000799940.1 | -
(S)-(-)-Citronellal:NAD+ Oxidoreductase | H2O + NAD+ + (S)-3,7-Dimethyloct-6-enal ⇌ Citronellate + 2 H+ + NADH | cytosol | - | SA49_RS11425 or WP_000799940.1 or WP_001289141.1 | -
violaxanthin-neoxanthin isomerase (epoxide-opening) | Violaxanthin ⇌ Neoxanthin | cytosol | - | SA49_RS26340 or SA49_RS27315 | -
violaxanthin-neoxanthin isomerase (epoxide-opening) | 9-cis-Neoxanthin ⇌ 9-cis-Violaxanthin | cytosol | - | SA49_RS27315 or SA49_RS26340 | -

Genes: WP_000816247.1, SA49_RS12505, WP_006493488.1, SA49_RS09955, SA49_RS26860, SA49_RS17635, WP_000801780.1, SA49_RS10385, WP_001186676.1, SA49_RS25430, WP_000805486.1, SA49_RS25140, WP_001289141.1, WP_000799940.1, SA49_RS11425, WP_000639780.1, WP_000809966.1, WP_000098879.1, SA49_RS14130, SA49_RS26340, SA49_RS27315

Subsystem: Flavonoid, isoflavonoid, and polyphenol metabolism